One subsystem of KBase model GCF_000757825.1, a genome-scale metabolic model of Cedecea neteri: 17 reactions and 7 genes.
The model file names no subsystems; reactions are grouped by the subsystem or pathway that their identifiers have in BiGG, VMH, KEGG or MetaCyc, so a group may be only a fragment of its pathway.

1. (S)-3-Hydroxyhexadecanoyl-CoA:NAD+ oxidoreductase, EC 1.1.1.211, 1.1.1.35
   NAD + (S)-3-Hydroxyhexadecanoyl-CoA <-> NADH + H+ + 3-Oxopalmitoyl-CoA  (cytosol)
   Genes: JT31_RS20525 and JT31_RS18850 and JT31_RS11160

2. myristoyl-CoA:acetylCoA C-myristoyltransferase, EC 2.3.1.155, 2.3.1.16
   Acetyl-CoA + Myristoyl-CoA <-> CoA + 3-Oxopalmitoyl-CoA  (cytosol)
   Genes: JT31_RS00495 and JT31_RS18845 and JT31_RS11165

3. Hexanoyl-CoA:acetyl-CoA C-acyltransferase, EC 2.3.1.16
   Acetyl-CoA + Hexanoyl-CoA <-> CoA + 3-Oxooctanoyl-CoA  (cytosol)
   Genes: JT31_RS00495 and JT31_RS18845 and JT31_RS11165

4. (S)-Hydroxyoctanoyl-CoA:NAD+ oxidoreductase, EC 1.1.1.211, 1.1.1.35
   NAD + (S)-Hydroxyoctanoyl-CoA <-> NADH + H+ + 3-Oxooctanoyl-CoA  (cytosol)
   Genes: JT31_RS11160 and JT31_RS18850 and JT31_RS20525

5. (S)-Hydroxydecanoyl-CoA hydro-lyase, EC 4.2.1.17, 4.2.1.74
   (S)-Hydroxydecanoyl-CoA <-> H2O + (2E)-Decenoyl-CoA  (cytosol)
   Genes: JT31_RS18850 and JT31_RS22025 and JT31_RS11160

6. (S)-3-Hydroxydodecanoyl-CoA hydro-lyase, EC 4.2.1.17, 4.2.1.74
   (S)-3-Hydroxydodecanoyl-CoA <-> H2O + (2E)-Dodecenoyl-CoA  (cytosol)
   Genes: JT31_RS11160 and JT31_RS18850 and JT31_RS22025

7. (S)-3-Hydroxytetradecanoyl-CoA:NAD+ oxidoreductase, EC 1.1.1.211, 1.1.1.35
   NAD + (S)-3-Hydroxytetradecanoyl-CoA <-> NADH + H+ + 3-Oxotetradecanoyl-CoA  (cytosol)
   Genes: JT31_RS18850 and JT31_RS11160 and JT31_RS20525

8. Lauroyl-CoA:acetyl-CoA C-acyltransferase, EC 2.3.1.16
   Acetyl-CoA + Lauroyl-CoA <-> CoA + 3-Oxotetradecanoyl-CoA  (cytosol)
   Genes: JT31_RS00495 and JT31_RS18845 and JT31_RS11165

9. (S)-3-Hydroxyhexadecanoyl-CoA hydro-lyase, EC 4.2.1.17, 4.2.1.74
   (S)-3-Hydroxyhexadecanoyl-CoA <-> H2O + (2E)-Hexadecenoyl-CoA  (cytosol)
   Genes: JT31_RS18850 and JT31_RS22025 and JT31_RS11160

10. (S)-Hydroxydecanoyl-CoA:NAD+ oxidoreductase, EC 1.1.1.211, 1.1.1.35
   NAD + (S)-Hydroxydecanoyl-CoA <-> NADH + H+ + 3-Oxodecanoyl-CoA  (cytosol)
   Genes: JT31_RS20525 and JT31_RS18850 and JT31_RS11160

11. Octanoyl-CoA:acetyl-CoA C-acyltransferase, EC 2.3.1.16
   Acetyl-CoA + Octanoyl-CoA <-> CoA + 3-Oxodecanoyl-CoA  (cytosol)
   Genes: JT31_RS00495 and JT31_RS18845 and JT31_RS11165

12. (S)-Hydroxyoctanoyl-CoA hydro-lyase, EC 4.2.1.17, 4.2.1.74
   (S)-Hydroxyoctanoyl-CoA <-> H2O + (2E)-Octenoyl-CoA  (cytosol)
   Genes: JT31_RS18850 and JT31_RS22025 and JT31_RS11160

13. Decanoyl-CoA:acetyl-CoA C-acyltransferase, EC 2.3.1.16
   Acetyl-CoA + Decanoyl-CoA <-> CoA + 3-Oxododecanoyl-CoA  (cytosol)
   Genes: JT31_RS00495 and JT31_RS18845 and JT31_RS11165

14. (S)-3-Hydroxydodecanoyl-CoA:NAD+ oxidoreductase, EC 1.1.1.211, 1.1.1.35
   NAD + (S)-3-Hydroxydodecanoyl-CoA <-> NADH + H+ + 3-Oxododecanoyl-CoA  (cytosol)
   Genes: JT31_RS11160 and JT31_RS18850 and JT31_RS20525

15. (S)-Hydroxyhexanoyl-CoA:NAD+ oxidoreductase, EC 1.1.1.211, 1.1.1.35
   NAD + (S)-Hydroxyhexanoyl-CoA <-> NADH + H+ + 3-Oxohexanoyl-CoA  (cytosol)
   Genes: JT31_RS20525 and JT31_RS18850 and JT31_RS11160

16. butanoyl-CoA:acetyl-CoA C-butanoyltransferase, EC 2.3.1.16, 2.3.1.9
   Acetyl-CoA + Butyryl-CoA <-> CoA + 3-Oxohexanoyl-CoA  (cytosol)
   Genes: (JT31_RS00495 and JT31_RS18845 and JT31_RS11165) or (JT31_RS00495 and JT31_RS18845 and JT31_RS11165)

17. (S)-3-Hydroxytetradecanoyl-CoA hydro-lyase, EC 4.2.1.17, 4.2.1.74
   (S)-3-Hydroxytetradecanoyl-CoA <-> H2O + (2E)-Tetradecenoyl-CoA  (cytosol)
   Genes: JT31_RS18850 and JT31_RS22025 and JT31_RS11160

Subsystem: Fatty acid elongation